fisetin_model (AndrasHartmann/OptPipe): Pentose Phosphate Pathway
Organism: an organism or community that the file does not name
8 reactions and 8 genes.

1. zwf
   D-Glucose 6-phosphate + NADP+ => H+ + NADPH + 6-phospho-D-glucono-1,5-lactone  (cytoplasm)
   Genes: zwf

2. opcA
   H2O + 6-phospho-D-glucono-1,5-lactone => 6-Phospho-D-gluconate  (cytoplasm)
   Genes: opcA

3. gnd
   NADP+ + 6-Phospho-D-gluconate => H+ + NADPH + CO2 + D-Ribulose 5-phosphate  (cytoplasm)
   Genes: gnd

4. rpi
   D-Ribulose 5-phosphate <=> Alpha-D-Ribose 5-phosphate  (cytoplasm)
   Genes: rpi

5. tkt 1 (tkt_1)
   Alpha-D-Ribose 5-phosphate + D-Xylulose 5-phosphate <=> Glyceraldehyde 3-phosphate + Sedoheptulose 7-phosphate  (cytoplasm)
   Genes: tkt_1

6. tal
   Glyceraldehyde 3-phosphate + Sedoheptulose 7-phosphate <=> D-Fructose 6-phosphate + D-Erythrose 4-phosphate  (cytoplasm)
   Genes: tal

7. tkt 2 (tkt_2)
   D-Xylulose 5-phosphate + D-Erythrose 4-phosphate <=> D-Fructose 6-phosphate + Glyceraldehyde 3-phosphate  (cytoplasm)
   Genes: tkt_2

8. rpe
   D-Ribulose 5-phosphate <=> D-Xylulose 5-phosphate  (cytoplasm)
   Genes: rpe

Genes: zwf, opcA, gnd, rpi, rpe, tkt_1, tal, tkt_2